# De Novo Triacylglycerol Biosynthesis TG(18:0/18:1(9Z)/18:0) (SMP0152324)

Organism: Bos taurus
Category: Metabolite Pathway / Metabolic
Propagated by homology from SMP0018467

## Reactions among these elements
1. Dihydroxyacetone phosphate + NADH => Glycerol 3-phosphate + NAD; catalyst: Glycerol-3-phosphate dehydrogenase [NAD(+)], cytoplasmic (GPD1)
2. Stearoyl-CoA + Glycerol 3-phosphate => Coenzyme A + LysoPA(18:0/0:0); catalyst: Glycerol-3-phosphate acyltransferase (GNPAT), glycerol-3-phosphate acyltransferase
3. LysoPA(18:0/0:0) + Oleoyl-CoA => Coenzyme A + PA(18:0/18:1(9Z)); catalyst: 1-Acyl-sn-glycerol-3-phosphate acyltransferase (AGPAT1)
4. PA(18:0/18:1(9Z)) + Water => DG(18:0/18:1(9Z)/0:0) + Phosphate; catalyst: Phosphatidate phosphatase
5. DG(18:0/18:1(9Z)/0:0) + Stearoyl-CoA => TG(18:0/18:1(9Z)/18:0) + Coenzyme A; catalyst: Diacylglycerol O-acyltransferase

## Proteins
Glycerol-3-phosphate dehydrogenase [NAD(+)], cytoplasmic (GPD1, Q5EA88)

## Metabolites
Coenzyme A; DG(18:0/18:1(9Z)/0:0); Dihydroxyacetone phosphate; Glycerol 3-phosphate; Hydrogen Ion; LysoPA(18:0/0:0); NAD; NADH; Oleoyl-CoA; PA(18:0/18:1(9Z)); Phosphate; Stearoyl-CoA; TG(18:0/18:1(9Z)/18:0); Water

## Description
A triglyceride (TG, triacylglycerol, TAG, or triacylglyceride) is an ester derived from glycerol and three fatty acids. Triglycerides are the main constituents of body fat in humans and other animals, as well as vegetable fat. They are also present in the blood to enable the bidirectional transference of adipose fat and blood glucose from the liver, and are a major component of human skin oils. (Wikipedia) De novo biosynthesis of triglycerides is also known as the phosphatidic acid pathway, and it is mainly associated with the liver and adipose tissue. All membrane-localized enzymes are coloured dark green in the image. First, dihydroxyacetone phosphate (or glycerone phosphate) from glycolysis is used by the cytosolic enzyme glycerol-3-phosphate dehydrogenase [NAD(+)] to synthesize sn-glycerol 3-phosphate. Second, the mitochondrial outer membrane enzyme glycerol-3-phosphate acyltransferase esterifies an acyl-group to the sn-1 position of sn-glycerol 3-phosphate to form 1-acyl-sn-glycerol 3-phosphate (lysophosphatidic acid or LPA). The next three steps are localized to the endoplasmic reticulum membrane. The enzyme 1-acyl-sn-glycerol-3-phosphate acyltransferase converts LPA into phosphatidic acid (1,2-diacyl-sn-glycerol 3-phosphate) by esterifying an acyl-group to the sn-2 position of the glycerol backbone. Next, magnesium-dependent phosphatidate phosphatase catalyzes the conversion of phosphatidic acid into diacylglycerol. Last, the enzyme diacylglycerol O-acyltransferase synthesizes triacylglycerol from diacylglycerol and a fatty acyl-CoA.

## References
PMID 16305752, PMID 16276094, PMID 11860120, PMID 19393038, PMID 11827942, PMID 12077321